Pathway: Metabolic pathways - Alterisphingorhabdus coralli (part 4 of 4)
KEGG pathway acoa01100
Organism: Alterisphingorhabdus coralli (Prokaryotes > Bacteria > Alphaproteobacteria > Alterisphingorhabdus)
The steps and any description are KEGG's general ones. This genome's genes are matched to them by orthology.
Only part of this genome's gene assignments is listed here.

Further reactions:
* Guanosine 3',5'-bis(diphosphate) <=> GDP. Guanosine 3',5'-bis(diphosphate) + H2O <=> GDP + Diphosphate (R00336, EC 3.1.7.2). Catalysed by GTP diphosphokinase / guanosine-3',5'-bis(diphosphate) 3'-diphosphatase: RB602_00560.
* GDP <=> GTP. GTP + Pyruvate <=> GDP + Phosphoenolpyruvate (R00430, EC 2.7.1.40). Catalysed by pyruvate kinase: pyk.
* GTP <=> 3',5'-Cyclic GMP. GTP <=> 3',5'-Cyclic GMP + Diphosphate (R00434, EC 4.6.1.1). Catalysed by adenylate cyclase: RB602_12895.
* Xanthosine 5'-phosphate <=> Xanthosine. Xanthosine 5'-phosphate + H2O <=> Xanthosine + Orthophosphate (R02719, EC 3.1.3.5). Catalysed by 5'/3'-nucleotidase: surE.
* dGTP <=> dGMP. dGTP + H2O <=> dGMP + Diphosphate (R01855, EC 3.6.1.-). Catalysed by XTP/dITP diphosphohydrolase: rdgB (RB602_09850).
* Deoxyguanosine <=> dGMP. dGMP + H2O <=> Deoxyguanosine + Orthophosphate (R01968, EC 3.1.3.5). Catalysed by 5'/3'-nucleotidase: surE.
* Tetrahydrofolate <=> 5,10-Methenyltetrahydrofolate. 5'-Phosphoribosylglycinamide + 5,10-Methenyltetrahydrofolate + H2O <=> 5'-Phosphoribosyl-N-formylglycinamide + Tetrahydrofolate (R04326, EC 2.1.2.2). Catalysed by phosphoribosylglycinamide formyltransferase 1: purN.
* Thiosulfate <=> Sulfite. Thiosulfate + Cyanide ion <=> Sulfite + Thiocyanate (R01931, EC 2.8.1.1). Catalysed by thiosulfate/3-mercaptopyruvate sulfurtransferase: sseA.
* Adenosine <=> Adenine. Adenosine + Orthophosphate <=> Adenine + alpha-D-Ribose 1-phosphate (R01561, EC 2.4.2.1). Catalysed by purine-nucleoside/S-methyl-5'-thioadenosine phosphorylase / adenosine deaminase: pgeF.
* ATP <=> AMP. ATP + H2O <=> AMP + Diphosphate (R00087, EC 3.6.1.9). Catalysed by nucleoside triphosphate diphosphatase: mazG.
* ATP <=> 3',5'-Cyclic AMP. ATP <=> 3',5'-Cyclic AMP + Diphosphate (R00089, EC 4.6.1.1). Catalysed by adenylate cyclase: RB602_12895.
* dATP <=> dADP. dATP + Pyruvate <=> dADP + Phosphoenolpyruvate (R01138, EC 2.7.1.40). Catalysed by pyruvate kinase: pyk.
* dAMP <=> Deoxyadenosine. dAMP + H2O <=> Deoxyadenosine + Orthophosphate (R02088, EC 3.1.3.5). Catalysed by 5'/3'-nucleotidase: surE.
* all-trans-Neurosporene <=> Chloroxanthin. all-trans-Neurosporene + H2O <=> Chloroxanthin (R07532, EC 4.2.1.131). Catalysed by carotenoid 1,2-hydratase: RB602_11730.
* Chloroxanthin <=> Demethylspheroidene (R07534, EC 1.3.99.27). Catalysed by 1-hydroxycarotenoid 3,4-desaturase: crtI.
* Spheroidene <=> Hydroxyspheroidene. Spheroidene + H2O <=> Hydroxyspheroidene (R07536, EC 4.2.1.131). Catalysed by carotenoid 1,2-hydratase: RB602_11730.
* Spheroidenone <=> Hydroxyspheroidenone. Spheroidenone + H2O <=> Hydroxyspheroidenone (R07539, EC 4.2.1.131). Catalysed by carotenoid 1,2-hydratase: RB602_11730.
* Dimethylallyl diphosphate <=> tRNA containing 6-isopentenyladenosine. Dimethylallyl diphosphate + tRNA adenine <=> Diphosphate + tRNA containing 6-isopentenyladenosine (R01122, EC 2.5.1.75). Catalysed by tRNA dimethylallyltransferase: miaA (RB602_10625).
* 3-Methyl-2-oxobutanoic acid <=> L-Valine. L-Valine + H2O + NAD+ <=> 3-Methyl-2-oxobutanoic acid + Ammonia + NADH + H+ (R01434, EC 1.4.1.9). Catalysed by leucine dehydrogenase: RB602_10710.
* 3-Methyl-2-oxobutanoic acid <=> [Dihydrolipoyllysine-residue (2-methylpropanoyl)transferase] S-(2-methylpropanoyl)dihydrolipoyllysine. 3-Methyl-2-oxobutanoic acid + Enzyme N6-(lipoyl)lysine <=> [Dihydrolipoyllysine-residue (2-methylpropanoyl)transferase] S-(2-methylpropanoyl)dihydrolipoyllysine + CO2 (R01701, EC 1.2.4.4). Catalysed by 2-oxoisovalerate dehydrogenase E1 component subunit beta: RB602_08450.
* 2-Oxobutanoate <=> 2-(alpha-Hydroxypropyl)thiamine diphosphate. 2-Oxobutanoate + Thiamin diphosphate <=> 2-(alpha-Hydroxypropyl)thiamine diphosphate + CO2 (R10996, EC 1.2.4.4). Catalysed by 2-oxoisovalerate dehydrogenase E1 component subunit beta: RB602_08450.
* 2-(alpha-Hydroxypropyl)thiamine diphosphate <=> Enzyme N6-(S-propyldihydrolipoyl)lysine. 2-(alpha-Hydroxypropyl)thiamine diphosphate + Enzyme N6-(lipoyl)lysine <=> Enzyme N6-(S-propyldihydrolipoyl)lysine + Thiamin diphosphate (R10997, EC 1.2.4.4). Catalysed by 2-oxoisovalerate dehydrogenase E1 component subunit beta: RB602_08450.
* (S)-3-Methyl-2-oxopentanoic acid <=> L-Isoleucine. L-Isoleucine + NAD+ + H2O <=> (S)-3-Methyl-2-oxopentanoic acid + Ammonia + NADH + H+ (R02196, EC 1.4.1.9). Catalysed by leucine dehydrogenase: RB602_10710.
* (S)-3-Methyl-2-oxopentanoic acid <=> [Dihydrolipoyllysine-residue (2-methylpropanoyl)transferase] S-(2-methylbutanoyl)dihydrolipoyllysine. (S)-3-Methyl-2-oxopentanoic acid + Enzyme N6-(lipoyl)lysine <=> [Dihydrolipoyllysine-residue (2-methylpropanoyl)transferase] S-(2-methylbutanoyl)dihydrolipoyllysine + CO2 (R04225, EC 1.2.4.4). Catalysed by 2-oxoisovalerate dehydrogenase E1 component subunit beta: RB602_08450.
* D-Fructose 1-phosphate <=> Glycerone phosphate. D-Fructose 1-phosphate <=> Glycerone phosphate + D-Glyceraldehyde (R02568, EC 4.1.2.13). Catalysed by fructose-bisphosphate aldolase, class I: RB602_08535.
* CTP <=> CMP. CTP + H2O <=> CMP + Diphosphate (R00515, EC 3.6.1.9). Catalysed by nucleoside triphosphate diphosphatase: mazG.
* CMP <=> Cytidine. CMP + H2O <=> Cytidine + Orthophosphate (R00511, EC 3.1.3.5). Catalysed by 5'/3'-nucleotidase: surE.
* dCTP <=> dUTP. dCTP + H2O <=> dUTP + Ammonia (R02325, EC 3.5.4.13). Catalysed by dCTP deaminase: dcd (RB602_04300).
* dUDP <=> dUMP. ATP + dUMP <=> ADP + dUDP (R02098, EC 2.7.4.9). Catalysed by dTMP kinase: tmk.
* L-Serine <=> 5,10-Methylenetetrahydromethanopterin. L-Serine + 5,6,7,8-Tetrahydromethanopterin <=> 5,10-Methylenetetrahydromethanopterin + Glycine + H2O (R09099, EC 2.1.2.1). Catalysed by glycine hydroxymethyltransferase: glyA.
* Chitobiose <=> N-Acetyl-D-glucosamine. Chitobiose + H2O <=> 2 N-Acetyl-D-glucosamine (R00022, EC 3.2.1.52). Catalysed by beta-N-acetylhexosaminidase: nagZ (RB602_12220).
* Uroporphyrinogen I <=> Coproporphyrinogen I. Uroporphyrinogen I <=> Coproporphyrinogen I + 4 CO2 (R04972, EC 4.1.1.37). Catalysed by uroporphyrinogen decarboxylase: hemE.
* Protoporphyrin <=> Magnesium protoporphyrin. ATP + Protoporphyrin + Magnesium cation + H2O <=> ADP + Orthophosphate + Magnesium protoporphyrin + 2 H+ (R03877, EC 6.6.1.1). Catalysed by magnesium chelatase subunit I: bchI (RB602_11710).
* Magnesium protoporphyrin <=> Magnesium protoporphyrin monomethyl ester. S-Adenosyl-L-methionine + Magnesium protoporphyrin <=> S-Adenosyl-L-homocysteine + Magnesium protoporphyrin monomethyl ester (R04237, EC 2.1.1.11). Catalysed by magnesium-protoporphyrin O-methyltransferase: bchM (RB602_11865).
* Links NADPH + Magnesium protoporphyrin monomethyl ester and NADP+ + Divinylprotochlorophyllide. Magnesium protoporphyrin monomethyl ester + 3 NADPH + 3 H+ + 3 Oxygen <=> Divinylprotochlorophyllide + 3 NADP+ + 5 H2O (R10068, EC 1.14.13.81). Catalysed by magnesium-protoporphyrin IX monomethyl ester (oxidative) cyclase: acsF (RB602_11895).
* Divinylprotochlorophyllide <=> Protochlorophyllide. Divinylprotochlorophyllide + 2 H+ <=> Protochlorophyllide (R06271). Catalysed by divinyl protochlorophyllide a 8-vinyl-reductase: bchJ (RB602_14210).
* Chlorophyllide <=> Chlorophyll a. Chlorophyllide + Phytyl diphosphate <=> Chlorophyll a + Diphosphate (R06284, EC 2.5.1.62). Catalysed by chlorophyll/bacteriochlorophyll a synthase: chlG (RB602_11825).
* Protochlorophyllide <=> Chlorophyllide. Chlorophyllide + Oxidized ferredoxin + 2 ADP + 2 Orthophosphate <=> Protochlorophyllide + Reduced ferredoxin + 2 ATP + 2 H2O (R06282, EC 1.3.7.7). Catalysed by light-independent protochlorophyllide reductase subunit L: bchL (RB602_11860); light-independent protochlorophyllide reductase subunit N: RB602_11845; light-independent protochlorophyllide reductase subunit B: bchB (RB602_11850).
* Hydroxyproline <=> L-1-Pyrroline-3-hydroxy-5-carboxylate. Hydroxyproline + NAD+ <=> L-1-Pyrroline-3-hydroxy-5-carboxylate + NADH + H+ (R03291, EC 1.5.1.2). Catalysed by pyrroline-5-carboxylate reductase: proC.
* Hydroxyproline <=> L-1-Pyrroline-3-hydroxy-5-carboxylate. Hydroxyproline + NADP+ <=> L-1-Pyrroline-3-hydroxy-5-carboxylate + NADPH + H+ (R03293, EC 1.5.1.2). Catalysed by pyrroline-5-carboxylate reductase: proC.
* UMP <=> UTP. UTP + H2O <=> UMP + Diphosphate (R00662, EC 3.6.1.9). Catalysed by nucleoside triphosphate diphosphatase: mazG.
* UMP <=> Uridine. UMP + H2O <=> Uridine + Orthophosphate (R00963, EC 3.1.3.5). Catalysed by 5'/3'-nucleotidase: surE.
* Links Ubiquinol and Ubiquinone. 2 Ubiquinol + Oxygen + 4 H+ <=> 2 Ubiquinone + 2 H2O + 4 H+ (R11325, EC 7.1.1.7). Catalysed by cytochrome bd ubiquinol oxidase subunit II: cydB (RB602_06730).
* meso-2,6-Diaminoheptanedioate <=> UDP-N-acetylmuramoyl-L-alanyl-gamma-D-glutamyl-meso-2,6-diaminopimelate. ATP + UDP-N-acetylmuramoyl-L-alanyl-D-glutamate + meso-2,6-Diaminoheptanedioate <=> ADP + Orthophosphate + UDP-N-acetylmuramoyl-L-alanyl-gamma-D-glutamyl-meso-2,6-diaminopimelate (R02788, EC 6.3.2.13). Catalysed by UDP-N-acetylmuramoyl-L-alanyl-D-glutamate--2,6-diaminopimelate ligase: RB602_05385.
* UDP-N-acetylmuramoyl-L-alanyl-gamma-D-glutamyl-meso-2,6-diaminopimelate <=> UDP-N-acetylmuramoyl-L-alanyl-D-glutamyl-6-carboxy-L-lysyl-D-alanyl-D-alanine. ATP + UDP-N-acetylmuramoyl-L-alanyl-gamma-D-glutamyl-meso-2,6-diaminopimelate + D-Alanyl-D-alanine <=> ADP + Orthophosphate + UDP-N-acetylmuramoyl-L-alanyl-D-glutamyl-6-carboxy-L-lysyl-D-alanyl-D-alanine (R04617, EC 6.3.2.10). Catalysed by UDP-N-acetylmuramoyl-tripeptide--D-alanyl-D-alanine ligase: murF (RB602_05390).
* UDP-N-acetylmuramoyl-L-alanyl-D-glutamyl-6-carboxy-L-lysyl-D-alanyl-D-alanine <=> Undecaprenyl-diphospho-N-acetylmuramoyl-L-alanyl-D-glutamyl-meso-2,6-diaminopimeloyl-D-alanyl-D-alanine. UDP-N-acetylmuramoyl-L-alanyl-D-glutamyl-6-carboxy-L-lysyl-D-alanyl-D-alanine + di-trans,poly-cis-Undecaprenyl phosphate <=> UMP + Undecaprenyl-diphospho-N-acetylmuramoyl-L-alanyl-D-glutamyl-meso-2,6-diaminopimeloyl-D-alanyl-D-alanine (R05630, EC 2.7.8.13). Catalysed by phospho-N-acetylmuramoyl-pentapeptide-transferase: mraY (RB602_05395).
* Undecaprenyl-diphospho-N-acetylmuramoyl-L-alanyl-D-glutamyl-meso-2,6-diaminopimeloyl-D-alanyl-D-alanine <=> Undecaprenyl-diphospho-N-acetylmuramoyl-(N-acetylglucosamine)-L-alanyl-D-glutamyl-meso-2,6-diaminopimeloyl-D-alanyl-D-alanine. Undecaprenyl-diphospho-N-acetylmuramoyl-L-alanyl-D-glutamyl-meso-2,6-diaminopimeloyl-D-alanyl-D-alanine + UDP-N-acetyl-alpha-D-glucosamine <=> Undecaprenyl-diphospho-N-acetylmuramoyl-(N-acetylglucosamine)-L-alanyl-D-glutamyl-meso-2,6-diaminopimeloyl-D-alanyl-D-alanine + UDP (R05032, EC 2.4.1.227). Catalysed by UDP-N-acetylglucosamine--N-acetylmuramyl-(pentapeptide) pyrophosphoryl-undecaprenol N-acetylglucosamine transferase: murG (RB602_05410).
* UDP-glucose <=> D-Glucose 1-phosphate. UDP-glucose + H2O <=> UMP + D-Glucose 1-phosphate (R00287, EC 3.6.1.9). Catalysed by nucleoside triphosphate diphosphatase: mazG.
* alpha,alpha'-Trehalose 6-phosphate <=> alpha,alpha-Trehalose. alpha,alpha'-Trehalose 6-phosphate + H2O <=> alpha,alpha-Trehalose + Orthophosphate (R02778, EC 3.1.3.12). Catalysed by trehalose 6-phosphate phosphatase: otsB (RB602_01860).
* O-Succinyl-L-homoserine <=> 2-Oxobutanoate. O-Succinyl-L-homoserine + H2O <=> 2-Oxobutanoate + Succinate + Ammonia (R00999, EC 2.5.1.48). Catalysed by cystathionine gamma-synthase: RB602_07520.
* O-Succinyl-L-homoserine <=> L-Homocysteine. O-Succinyl-L-homoserine + Hydrogen sulfide <=> L-Homocysteine + Succinate (R01288, EC 2.5.1.48, 2.5.1.-). Catalysed by cystathionine gamma-synthase: RB602_07520; O-succinylhomoserine sulfhydrylase: metZ (RB602_08240).
* 3-Hydroxyanthranilate <=> Cinnavalininate. 2 3-Hydroxyanthranilate + 4 Oxygen <=> Cinnavalininate + 2 Superoxide + 2 Hydrogen peroxide + 2 H+ (R02670, EC 1.11.1.21). Catalysed by catalase-peroxidase: katG.
* Nicotinate D-ribonucleotide <=> Deamino-NAD+. Deamino-NAD+ + H2O <=> AMP + Nicotinate D-ribonucleotide (R03004, EC 3.6.1.22, 3.6.1.9). Catalysed by NAD+ diphosphatase: nudC (RB602_14265); nucleoside triphosphate diphosphatase: mazG.
* Nicotinate D-ribonucleotide <=> Nicotinate D-ribonucleoside. Nicotinate D-ribonucleotide + H2O <=> Nicotinate D-ribonucleoside + Orthophosphate (R03346, EC 3.1.3.5). Catalysed by 5'/3'-nucleotidase: surE.
* dGDP <=> dGTP. dGTP + Pyruvate <=> dGDP + Phosphoenolpyruvate (R01858, EC 2.7.1.40). Catalysed by pyruvate kinase: pyk.
* dGDP <=> dGMP. ATP + dGMP <=> ADP + dGDP (R02090, EC 2.7.4.8). Catalysed by guanylate kinase: gmk.
* 4-Methyl-2-oxopentanoate <=> L-Leucine. L-Leucine + H2O + NAD+ <=> 4-Methyl-2-oxopentanoate + Ammonia + NADH + H+ (R01088, EC 1.4.1.9). Catalysed by leucine dehydrogenase: RB602_10710.
* Links Enzyme N6-(lipoyl)lysine + 4-Methyl-2-oxopentanoate and [Dihydrolipoyllysine-residue (2-methylpropanoyl)transferase] S-(3-methylbutanoyl)dihydrolipoyllysine. 4-Methyl-2-oxopentanoate + Enzyme N6-(lipoyl)lysine <=> [Dihydrolipoyllysine-residue (2-methylpropanoyl)transferase] S-(3-methylbutanoyl)dihydrolipoyllysine + CO2 (R01702, EC 1.2.4.4). Catalysed by 2-oxoisovalerate dehydrogenase E1 component subunit beta: RB602_08450.
* L-Alanine <=> Pyruvate. L-Alanine + NAD+ + H2O <=> Pyruvate + Ammonia + NADH + H+ (R00396, EC 1.4.1.1). Catalysed by alanine dehydrogenase: ald (RB602_02000).
* L-Alanine <=> D-Alanine (R00401, EC 5.1.1.1). Catalysed by alanine racemase: alr (RB602_09055).
* Indole <=> L-Tryptophan. L-Serine + Indole <=> L-Tryptophan + H2O (R00674, EC 4.2.1.20). Catalysed by tryptophan synthase alpha chain: trpA.
* dTTP <=> dTMP. dTTP + H2O <=> dTMP + Diphosphate (R11323, EC 3.6.1.9). Catalysed by nucleoside triphosphate diphosphatase: mazG.
* Thymidine <=> dTMP. dTMP + H2O <=> Thymidine + Orthophosphate (R01569, EC 3.1.3.5). Catalysed by 5'/3'-nucleotidase: surE.
* Biotin <=> Biotinyl-5'-AMP. ATP + Biotin <=> Diphosphate + Biotinyl-5'-AMP (R01074, EC 6.3.4.15). Catalysed by BirA family transcriptional regulator, biotin operon repressor / biotin---[acetyl-CoA-carboxylase] ligase: RB602_08650.
* Biotinyl-5'-AMP <=> Holo-[carboxylase]. Biotinyl-5'-AMP + Apo-[carboxylase] <=> AMP + Holo-[carboxylase] (R05145, EC 6.3.4.15). Catalysed by BirA family transcriptional regulator, biotin operon repressor / biotin---[acetyl-CoA-carboxylase] ligase: RB602_08650.
* Tetrahydrobiopterin <=> 4a-Hydroxytetrahydrobiopterin. L-Phenylalanine + Tetrahydrobiopterin + Oxygen <=> L-Tyrosine + 4a-Hydroxytetrahydrobiopterin (R07211, EC 1.14.16.1). Catalysed by phenylalanine-4-hydroxylase: phhA.
* 4a-Hydroxytetrahydrobiopterin <=> Dihydrobiopterin. 4a-Hydroxytetrahydrobiopterin <=> Dihydrobiopterin + H2O (R04734, EC 4.2.1.96). Catalysed by 4a-hydroxytetrahydrobiopterin dehydratase: RB602_05310.
* 3,4-Dihydroanhydrorhodovibrin <=> 3',4'-Dihydrorhodovibrin. 3,4-Dihydroanhydrorhodovibrin + H2O <=> 3',4'-Dihydrorhodovibrin (R07528, EC 4.2.1.131). Catalysed by carotenoid 1,2-hydratase: RB602_11730.
* 5-Oxoproline <=> L-Glutamate. ATP + 5-Oxoproline + 2 H2O <=> ADP + Orthophosphate + L-Glutamate (R00251, EC 3.5.2.9). Catalysed by 5-oxoprolinase (ATP-hydrolysing) subunit A: pxpA (RB602_10745).
* Propanoate <=> Propanoyl-CoA. ATP + Propanoate + CoA <=> AMP + Diphosphate + Propanoyl-CoA (R00925, EC 6.2.1.1). Catalysed by acetyl-CoA synthetase: acs.
* Agmatine <=> N-Carbamoylputrescine. Agmatine + H2O <=> N-Carbamoylputrescine + Ammonia (R01416, EC 3.5.3.12). Catalysed by agmatine deiminase: RB602_03325.
* N-Carbamoylputrescine <=> Putrescine. N-Carbamoylputrescine + H2O <=> Putrescine + CO2 + Ammonia (R01152, EC 3.5.1.53). Catalysed by N-carbamoylputrescine amidase: aguB (RB602_04750).
* 3'-Phosphoadenylyl sulfate <=> Adenylyl sulfate. 3'-Phosphoadenylyl sulfate + H2O <=> Adenylyl sulfate + Orthophosphate (R00508, EC 3.1.3.7). Catalysed by 3'(2'), 5'-bisphosphate nucleotidase: cysQ (RB602_13390).
* sn-Glycerol 3-phosphate <=> Glycerol. ATP + Glycerol <=> ADP + sn-Glycerol 3-phosphate (R00847, EC 2.7.1.30). Catalysed by glycerol kinase: RB602_14665.
* sn-Glycerol 3-phosphate <=> 1-Acyl-sn-glycerol 3-phosphate. Acyl phosphate + sn-Glycerol 3-phosphate <=> 1-Acyl-sn-glycerol 3-phosphate + Orthophosphate (R12241, EC 2.3.1.275). Catalysed by acyl phosphate:glycerol-3-phosphate acyltransferase: plsY (RB602_08945).
* CDP-diacylglycerol <=> Phosphatidylglycerophosphate. CDP-diacylglycerol + sn-Glycerol 3-phosphate <=> CMP + Phosphatidylglycerophosphate (R01801, EC 2.7.8.5). Catalysed by CDP-diacylglycerol---glycerol-3-phosphate 3-phosphatidyltransferase: pgsA (RB602_11560).
* D-Glucose 6-phosphate <=> D-Fructose 6-phosphate (R00771, EC 5.3.1.9). Catalysed by glucose-6-phosphate isomerase: pgi.
* Cys-Gly <=> Glycine + L-Cysteine. Cys-Gly + H2O <=> L-Cysteine + Glycine (R00899, EC 3.4.11.2). Catalysed by aminopeptidase N: pepN (RB602_00750).
* R-S-Cysteinylglycine <=> S-Substituted L-cysteine. R-S-Cysteinylglycine + H2O <=> S-Substituted L-cysteine + Glycine (R04951, EC 3.4.11.2). Catalysed by aminopeptidase N: pepN.
* Glutathione disulfide <=> Glutathione. 2 Glutathione + NADP+ <=> Glutathione disulfide + NADPH + H+ (R00115, EC 1.8.1.7). Catalysed by glutathione reductase (NADPH): gorA (RB602_08980).
* L-Fucono-1,5-lactone <=> L-Fuconate. L-Fucono-1,5-lactone + H2O <=> L-Fuconate (R10689, EC 3.1.1.120). Catalysed by L-fucono-1,5-lactonase: RB602_02690.
* 4-Hydroxy-2-oxoglutarate <=> Glyoxylate. 4-Hydroxy-2-oxoglutarate <=> Pyruvate + Glyoxylate (R00470, EC 4.1.3.42). Catalysed by 2-dehydro-3-deoxyphosphogluconate aldolase / (4S)-4-hydroxy-2-oxoglutarate aldolase: eda.
* L-Asparagine <=> L-Aspartate. ATP + L-Aspartate + L-Glutamine + H2O <=> AMP + Diphosphate + L-Asparagine + L-Glutamate (R00578, EC 6.3.5.4). Catalysed by asparagine synthase (glutamine-hydrolysing): RB602_07865.
* ITP <=> IMP. ITP + H2O <=> IMP + Diphosphate (R00720, EC 3.6.1.66). Catalysed by XTP/dITP diphosphohydrolase: rdgB; nucleoside triphosphate diphosphatase: mazG.
* ITP <=> IDP. ATP + IDP <=> ADP + ITP (R00722, EC 2.7.4.6). Catalysed by nucleoside-diphosphate kinase: ndk.
* Acyl-[acyl-carrier protein] <=> trans-2,3-Dehydroacyl-[acyl-carrier protein]. Acyl-[acyl-carrier protein] + NADP+ <=> trans-2,3-Dehydroacyl-[acyl-carrier protein] + NADPH + H+ (R01404, EC 1.3.1.10). Catalysed by enoyl-[acyl-carrier protein] reductase I: fabI.
* Deoxycytidine <=> dCMP. dCMP + H2O <=> Deoxycytidine + Orthophosphate (R01664, EC 3.1.3.5). Catalysed by 5'/3'-nucleotidase: surE.
* O-Acetyl-L-homoserine <=> L-Homocysteine. O-Acetyl-L-homoserine + Thiosulfate + Thioredoxin + H+ <=> L-Homocysteine + Sulfite + Thioredoxin disulfide + Acetate (R02026). Catalysed by cystathionine gamma-synthase: RB602_07520.
* Nicotinamide-beta-riboside <=> Nicotinamide D-ribonucleotide. Nicotinamide D-ribonucleotide + H2O <=> Nicotinamide-beta-riboside + Orthophosphate (R02323, EC 3.1.3.5). Catalysed by 5'/3'-nucleotidase: surE.
* Nicotinamide D-ribonucleotide <=> NAD+. NAD+ + H2O <=> AMP + Nicotinamide D-ribonucleotide (R00103, EC 3.6.1.22, 3.6.1.9). Catalysed by NAD+ diphosphatase: nudC; nucleoside triphosphate diphosphatase: mazG.
* Deoxyuridine <=> dUMP. dUMP + H2O <=> Deoxyuridine + Orthophosphate (R02102, EC 3.1.3.5). Catalysed by 5'/3'-nucleotidase: surE.
* beta-D-Fructose 6-phosphate <=> alpha-D-Glucose 6-phosphate. alpha-D-Glucose 6-phosphate <=> beta-D-Fructose 6-phosphate (R02740, EC 5.3.1.9). Catalysed by glucose-6-phosphate isomerase: pgi.
* 3-Oxoacyl-[acyl-carrier protein] <=> (3R)-3-Hydroxyacyl-[acyl-carrier protein]. (3R)-3-Hydroxyacyl-[acyl-carrier protein] + NADP+ <=> 3-Oxoacyl-[acyl-carrier protein] + NADPH + H+ (R02767, EC 1.1.1.100). Catalysed by 3-oxoacyl-[acyl-carrier protein] reductase: RB602_07235.
* (3R)-3-Hydroxyacyl-[acyl-carrier protein] <=> trans-2,3-Dehydroacyl-[acyl-carrier protein]. (3R)-3-Hydroxyacyl-[acyl-carrier protein] <=> trans-2,3-Dehydroacyl-[acyl-carrier protein] + H2O (R10208, EC 4.2.1.59). Catalysed by 3-hydroxyacyl-[acyl-carrier-protein] dehydratase: fabZ.
* UDP-N-acetylmuramoyl-L-alanine <=> UDP-N-acetylmuramoyl-L-alanyl-D-glutamate. ATP + UDP-N-acetylmuramoyl-L-alanine + D-Glutamate <=> ADP + Orthophosphate + UDP-N-acetylmuramoyl-L-alanyl-D-glutamate (R02783, EC 6.3.2.9). Catalysed by UDP-N-acetylmuramoylalanine--D-glutamate ligase: murD (RB602_05400).
* UDP-N-acetylmuramoyl-L-alanyl-gamma-D-glutamyl-L-lysine <=> UDPMurNAc(oyl-L-Ala-D-gamma-Glu-L-Lys-D-Ala-D-Ala). ATP + UDP-N-acetylmuramoyl-L-alanyl-gamma-D-glutamyl-L-lysine + D-Alanyl-D-alanine <=> ADP + Orthophosphate + UDPMurNAc(oyl-L-Ala-D-gamma-Glu-L-Lys-D-Ala-D-Ala) (R04573, EC 6.3.2.10). Catalysed by UDP-N-acetylmuramoyl-tripeptide--D-alanyl-D-alanine ligase: murF.
* UDPMurNAc(oyl-L-Ala-D-gamma-Glu-L-Lys-D-Ala-D-Ala) <=> MurAc(oyl-L-Ala-D-gamma-Glu-L-Lys-D-Ala-D-Ala)-diphospho-undecaprenol. UDPMurNAc(oyl-L-Ala-D-gamma-Glu-L-Lys-D-Ala-D-Ala) + di-trans,poly-cis-Undecaprenyl phosphate <=> UMP + MurAc(oyl-L-Ala-D-gamma-Glu-L-Lys-D-Ala-D-Ala)-diphospho-undecaprenol (R05629, EC 2.7.8.13). Catalysed by phospho-N-acetylmuramoyl-pentapeptide-transferase: mraY.
* MurAc(oyl-L-Ala-D-gamma-Glu-L-Lys-D-Ala-D-Ala)-diphospho-undecaprenol <=> Undecaprenyl-diphospho-N-acetylmuramoyl-(N-acetylglucosamine)-L-alanyl-gamma-D-glutamyl-L-lysyl-D-alanyl-D-alanine. MurAc(oyl-L-Ala-D-gamma-Glu-L-Lys-D-Ala-D-Ala)-diphospho-undecaprenol + UDP-N-acetyl-alpha-D-glucosamine <=> Undecaprenyl-diphospho-N-acetylmuramoyl-(N-acetylglucosamine)-L-alanyl-gamma-D-glutamyl-L-lysyl-D-alanyl-D-alanine + UDP (R05662, EC 2.4.1.227). Catalysed by UDP-N-acetylglucosamine--N-acetylmuramyl-(pentapeptide) pyrophosphoryl-undecaprenol N-acetylglucosamine transferase: murG.
* XTP <=> Xanthosine 5'-phosphate. XTP + H2O <=> Xanthosine 5'-phosphate + Diphosphate (R02720, EC 3.6.1.66). Catalysed by XTP/dITP diphosphohydrolase: rdgB.
* O-Acetyl-L-homoserine <=> L-Cystathionine. O-Acetyl-L-homoserine + L-Cysteine <=> L-Cystathionine + Acetate (R03217, EC 2.5.1.48). Catalysed by cystathionine gamma-synthase: RB602_07520.
* 3'-AMP <=> Adenosine. 3'-AMP + H2O <=> Adenosine + Orthophosphate (R01562, EC 3.1.3.6). Catalysed by 5'/3'-nucleotidase: surE.
* 3'-UMP <=> Uridine. 3'-UMP + H2O <=> Uridine + Orthophosphate (R01877, EC 3.1.3.6). Catalysed by 5'/3'-nucleotidase: surE.
* Carbamate <=> Carbamoyl phosphate. ATP + Carbamate <=> ADP + Carbamoyl phosphate (R01395, EC 6.3.5.5). Catalysed by carbamoyl-phosphate synthase large subunit: carB; carbamoyl-phosphate synthase small subunit: carA.
* D-Allose 6-phosphate <=> D-Allulose 6-phosphate (R09030, EC 5.3.1.6). Catalysed by ribose 5-phosphate isomerase B: rpiB.
* Glutaminyl-tRNA <=> L-Glutamyl-tRNA(Gln). Glutaminyl-tRNA + L-Glutamate + Orthophosphate + ADP <=> L-Glutamyl-tRNA(Gln) + L-Glutamine + ATP + H2O (R03905, EC 6.3.5.7). Catalysed by aspartyl-tRNA(Asn)/glutamyl-tRNA(Gln) amidotransferase subunit A: gatA (RB602_06925); aspartyl-tRNA(Asn)/glutamyl-tRNA(Gln) amidotransferase subunit B: gatB (RB602_06935); aspartyl-tRNA(Asn)/glutamyl-tRNA(Gln) amidotransferase subunit C: gatC (RB602_06920).
* 3'-CMP <=> Cytidine. 3'-CMP + H2O <=> Cytidine + Orthophosphate (R02370, EC 3.1.3.6). Catalysed by 5'/3'-nucleotidase: surE.
* L-Selenocysteine <=> L-Selenocystathionine. O-Phosphorylhomoserine + L-Selenocysteine <=> L-Selenocystathionine + Orthophosphate (R04944, EC 2.5.1.48). Catalysed by cystathionine gamma-synthase: RB602_07520.
* L-Selenocystathionine <=> Selenohomocysteine. L-Selenocystathionine + H2O <=> Selenohomocysteine + Ammonia + Pyruvate (R04941, EC 4.4.1.13). Catalysed by cysteine-S-conjugate beta-lyase: metC.
* Selenohomocysteine <=> L-Selenomethionine. Selenohomocysteine + 5-Methyltetrahydropteroyltri-L-glutamate <=> L-Selenomethionine + Tetrahydropteroyltri-L-glutamate (R09365, EC 2.1.1.13). Catalysed by 5-methyltetrahydrofolate--homocysteine methyltransferase: metH.
* L-Selenomethionine <=> Selenomethionyl-tRNA(Met). ATP + L-Selenomethionine + tRNA(Met) <=> AMP + Diphosphate + Selenomethionyl-tRNA(Met) (R04773, EC 6.1.1.10). Catalysed by methionyl-tRNA synthetase: metG (RB602_09145).
* L-Selenocysteine <=> L-Selenocystathionine. O-Succinyl-L-homoserine + L-Selenocysteine <=> L-Selenocystathionine + Succinate (R04946, EC 2.5.1.48). Catalysed by cystathionine gamma-synthase: RB602_07520.
* Guanosine 3'-phosphate <=> Guanosine. Guanosine 3'-phosphate + H2O <=> Guanosine + Orthophosphate (R02148, EC 3.1.3.6). Catalysed by 5'/3'-nucleotidase: surE.
* 3-Fluoro-cis,cis-muconate <=> 4-Fluoromuconolactone (R08116, EC 5.5.1.1). Catalysed by muconate cycloisomerase: RB602_01145.
* Chlorophyll b <=> Chlorophyllide b. Chlorophyllide b + Phytyl diphosphate <=> Chlorophyll b + Diphosphate (R09067, EC 2.5.1.62). Catalysed by chlorophyll/bacteriochlorophyll a synthase: chlG.
* gamma-L-Glutamyl-L-2-aminobutyrate <=> Ophthalmate. ATP + gamma-L-Glutamyl-L-2-aminobutyrate + Glycine <=> ADP + Orthophosphate + Ophthalmate (R10994, EC 6.3.2.3). Catalysed by glutathione synthase: gshB.
* Acyl-[acyl-carrier protein] <=> Acyl phosphate. Acyl-[acyl-carrier protein] + Orthophosphate <=> Acyl phosphate + Acyl-carrier protein (R12240, EC 2.3.1.274). Catalysed by phosphate acyltransferase: plsX (RB602_12765).
* Acyl-[acyl-carrier protein] + Malonyl-[acyl-carrier protein] <=> 3-Oxoacyl-[acyl-carrier protein] + CO2 + Acyl-carrier protein (R02768, EC 2.3.1.179). Catalysed by 3-oxoacyl-[acyl-carrier-protein] synthase II: fabF.
* Magnesium protoporphyrin monomethyl ester + S-Adenosyl-L-methionine + H2O <=> 13(1)-Hydroxy-magnesium-protoporphyrin IX 13-monomethyl ester + 5'-Deoxyadenosine + L-Methionine (R06268, EC 1.21.98.3). Catalysed by anaerobic magnesium-protoporphyrin IX monomethyl ester cyclase: bchE (RB602_14215).
* 13(1)-Hydroxy-magnesium-protoporphyrin IX 13-monomethyl ester + S-Adenosyl-L-methionine <=> 13(1)-Oxo-magnesium-protoporphyrin IX 13-monomethyl ester + 5'-Deoxyadenosine + L-Methionine (R06269, EC 1.21.98.3). Catalysed by anaerobic magnesium-protoporphyrin IX monomethyl ester cyclase: bchE.
* 13(1)-Oxo-magnesium-protoporphyrin IX 13-monomethyl ester + S-Adenosyl-L-methionine <=> Divinylprotochlorophyllide + 5'-Deoxyadenosine + L-Methionine (R06270, EC 1.21.98.3). Catalysed by anaerobic magnesium-protoporphyrin IX monomethyl ester cyclase: bchE.

Other genes on the map:
* ccoN (RB602_01080): cytochrome c oxidase cbb3-type subunit I [K00404; EC 7.1.1.9]
* ccoO (RB602_01075): cytochrome c oxidase cbb3-type subunit II [K00405]
* ccoP (RB602_01065): cytochrome c oxidase cbb3-type subunit III [K00406]
* petA (RB602_15045): ubiquinol-cytochrome c reductase iron-sulfur subunit [K00411; EC 7.1.1.8]
* RB602_08215: ATPase [K02109]
* atpA (RB602_09920): F-type H+/Na+-transporting ATPase subunit alpha [K02111; EC 7.1.2.2, 7.2.2.1]
* atpD (RB602_09930): F-type H+/Na+-transporting ATPase subunit beta [K02112; EC 7.1.2.2, 7.2.2.1]
* RB602_09915: F0F1 ATP synthase subunit delta [K02113]
* ctaD (RB602_04610): cytochrome c oxidase subunit I [K02274; EC 7.1.1.9]
* coxB (RB602_04605): cytochrome c oxidase subunit II [K02275; EC 7.1.1.9]
* mrdA (RB602_06775): penicillin-binding protein 2 [K05515; EC 3.4.16.4]
* RB602_05805: cytochrome c family protein [K08738]
* RB602_11915: cytochrome c family protein [K08738]

Modules complete in this genome:
* Valine/isoleucine biosynthesis, pyruvate => valine / 2-oxobutanoate => isoleucine (M00019)
* Cysteine biosynthesis, serine => cysteine (M00021)
* Shikimate pathway, phosphoenolpyruvate + erythrose-4P => chorismate (M00022)
* Tryptophan biosynthesis, chorismate => tryptophan (M00023)
* Phenylalanine biosynthesis, chorismate => phenylpyruvate => phenylalanine (M00024)
* Histidine biosynthesis, PRPP => histidine (M00026)
* Ornithine biosynthesis, glutamate => ornithine (M00028)
* De novo purine biosynthesis, PRPP + glutamine => IMP (M00048)
* Adenine ribonucleotide biosynthesis, IMP => ADP,ATP (M00049)
* Guanine ribonucleotide biosynthesis, IMP => GDP,GTP (M00050)
* Cytochrome c oxidase, cbb3-type (M00156)
* Succinate dehydrogenase, prokaryotes (M00149)
* Citrate cycle, first carbon oxidation, oxaloacetate => 2-oxoglutarate (M00010)
* Citrate cycle, second carbon oxidation, 2-oxoglutarate => oxaloacetate (M00011)
* Glyoxylate cycle (M00012)
* Glycolysis, core module involving three-carbon compounds (M00002)
* Gluconeogenesis, oxaloacetate => fructose-6P (M00003)
* Pentose phosphate pathway, non-oxidative phase, fructose-6P => ribose-5P (M00007)
* Entner-Doudoroff pathway, glucose-6P => glyceraldehyde-3P + pyruvate (M00008)
* Proline biosynthesis, glutamate => proline (M00015)
* Coenzyme A biosynthesis, pantothenate => CoA (M00120)
* Cytochrome bc1 complex respiratory unit (M00151)
* Cytochrome c oxidase, prokaryotes (M00155)
* UDP-Gal biosynthesis, Gal => UDP-Gal (M00554)
* Isoleucine biosynthesis, threonine => 2-oxobutanoate => isoleucine (M00570)
* F-type ATPase, prokaryotes and chloroplasts (M00157)
* Leucine biosynthesis, 2-oxoisovalerate => 2-oxoisocaproate (M00432)
* Fatty acid biosynthesis, elongation (M00083)
* CAM (Crassulacean acid metabolism), dark (M00168)
* dTDP-L-Rha biosynthesis, Glc-1P => dTDP-L-Rha (M00793)
* Lipoic acid biosynthesis, plants and bacteria, octanoyl-ACP => dihydrolipoyl-E2/H (M00881)
* Pyrimidine deoxyribonucleotide biosynthesis, UDP => dTTP (M00938)
* UDP-GlcNAc biosynthesis, prokaryotes, Fru-6P => UDP-GlcNAc (M00909)
* UDP-MurNAc biosynthesis, Fru-6P => UDP-MurNAc (M00995)
* Spirilloxanthin biosynthesis, bacteria, lycopene => spirilloxanthin (M01039)
* UDP-ManNAcA biosynthesis, UDP-GlcNAc => UDP-ManNAcA (M01014)
* Zeaxanthin biosynthesis, lycopene => beta-carotene => zeaxanthin (M01045)
